One subsystem of KBase model GCF_000013985.1, a genome-scale metabolic model of Sphingopyxis alaskensis RB2256: 7 reactions and 4 genes.
The model file names no subsystems; reactions are grouped by the subsystem or pathway that their identifiers have in BiGG, VMH, KEGG or MetaCyc, so a group may be only a fragment of its pathway.

1. Undecaprenyl-diphosphate phosphohydrolase, EC 3.6.1.27
   H2O + Bactoprenyl diphosphate → Phosphate + 2 H+ + Undecaprenylphosphate  (cytosol)
   Genes: SALA_RS10880

2. UDPMurAc(oyl-L-Ala-D-gamma-Glu-L-Lys-D-Ala-D-Ala):undecaprenyl-phosphate phospho-N-acetylmuramoyl-pentapeptide-transferase, EC 2.7.8.13
   Undecaprenylphosphate + UDPMurAc(oyl-L-Ala-D-gamma-Glu-L-Lys-D-Ala-D-Ala) ⇌ UMP + MurAc(oyl-L-Ala-D-gamma-Glu-L-Lys-D-Ala-D-Ala)-diphospho- undecaprenol  (cytosol)
   Genes: SALA_RS09570

3. UDP-N-acetylmuramoyl-L-alanyl-gamma-D-glutamyl-meso-2,6-diaminopimeloyl-D-alanyl-D-alanine:undecaprenyl-phosphate phospho-N-acetylmuramoyl-pentapeptide-transferase, EC 2.7.8.13
   Undecaprenylphosphate + UDP-N-acetylmuramoyl-L-alanyl-D-glutamyl-6-carboxy-L-lysyl-D-alanyl- D-alanine ⇌ UMP + Undecaprenyl-diphospho-N-acetylmuramoyl-L-alanyl-D-glutamyl-meso-2-6-diaminopimeloyl-D-alanyl-D-alanine  (cytosol)
   Genes: SALA_RS09570

4. UDP-N-acetyl-D-glucosamine:undecaprenyl-diphospho-N-acetylmuramoyl-L-alanyl-gamma-D-glutamyl-meso-2,6-diaminopimeloyl-D-alanyl-D-alanine 4-beta-N-acetylglucosaminlytransferase, EC 2.4.1.227
   UDP-N-acetylglucosamine + Undecaprenyl-diphospho-N-acetylmuramoyl-L-alanyl-D-glutamyl-meso-2-6-diaminopimeloyl-D-alanyl-D-alanine ⇌ UDP + Undecaprenyl-diphospho-N-acetylmuramoyl--N-acetylglucosamine-L-ala-D-glu-meso-2-6-diaminopimeloyl-D-ala-D-ala  (cytosol)
   Genes: SALA_RS09555

5. Undecaprenyl-diphospho-N-acetylmuramoyl-(N-acetylglucosamine)-, EC 6.3.1.2
   ATP + NH3 + Undecaprenyl-diphospho-N-acetylmuramoyl--N-acetylglucosamine-L-ala-D-glu-meso-2-6-diaminopimeloyl-D-ala-D-ala → ADP + Phosphate + H+ + Undecaprenyl-diphospho-N-acetylmuramoyl-(N-acetylglucosamine)-L-alanyl-D-glutaminyl-meso-2,6-diaminopimeloyl-D-alanyl-D-alanine  (cytosol)
   Genes: SALA_RS00760

6. UDP-N-acetyl-D-glucosamine:N-acetyl-alpha-D-muramyl(oyl-L-Ala-gamma-D-Glu-L-Lys-D-Ala-D-Ala)-diphosphoundecaprenol 4-beta-N-acetylglucosaminlytransferase, EC 2.4.1.227
   UDP-N-acetylglucosamine + MurAc(oyl-L-Ala-D-gamma-Glu-L-Lys-D-Ala-D-Ala)-diphospho- undecaprenol ⇌ UDP + Undecaprenyl-diphospho-N-acetylmuramoyl-(N-acetylglucosamine)-L-alanyl-gamma-D-glutamyl-L-lysyl-D-alanyl-D-alanine  (cytosol)
   Genes: SALA_RS09555

7. Undecaprenyl-diphospho-N-acetylmuramoyl-(N-acetylglucosamine)-L-alanyl-gamma-D-glutamyl-L-lysyl-D-alanyl-D-alanine:ammonia ligase (ADP-forming), EC 6.3.5.-
   ATP + NH3 + Undecaprenyl-diphospho-N-acetylmuramoyl-(N-acetylglucosamine)-L-alanyl-gamma-D-glutamyl-L-lysyl-D-alanyl-D-alanine → ADP + Phosphate + H+ + Undecaprenyl-diphospho-N-acetylmuramoyl-(N-acetylglucosamine)-L-alanyl-D-isoglutaminyl-L-lysyl-D-alanyl-D-alanine  (cytosol)
   Genes: SALA_RS00760

Subsystem: Peptidoglycan biosynthesis